Nicotinate and nicotinamide metabolism in Lactobacillus jensenii
Subsystem of Lactobacillus jensenii IM18-3 (Tjmoutinho/Lactobacillus), a genome-scale metabolic model of Lactobacillus jensenii. It holds 7 reactions and 6 genes.
The model file names no subsystems; reactions are grouped by the subsystem or pathway that their identifiers have in BiGG, VMH, KEGG or MetaCyc, so a group may be only a fragment of its pathway.

1. ATP:N-ribosylnicotinamide 5'-phosphotransferase, EC 2.7.1.22
   ATP + N-Ribosylnicotinamide ⇌ ADP + H+ + Nicotinamide ribonucleotide  (cytosol)
   Genes: 1434654_._3_._peg_._1577

2. ATP:nicotinamide-nucleotide adenylyltransferase, EC 2.7.7.1, 2.7.7.18
   ATP + Nicotinamide ribonucleotide ⇌ NAD + PPi  (cytosol)
   Genes: 1434654_._3_._peg_._1550

3. ATP:NAD+ 2'-phosphotransferase, EC 2.7.1.23
   ATP + NAD ⇌ NADP + ADP + H+  (cytosol)
   Genes: 1434654_._3_._peg_._980

4. Nicotinate-nucleotide:pyrophosphate phosphoribosyltransferase (carboxylating), EC 2.4.2.19
   H+ + PRPP + Quinolinate → CO2 + PPi + Nicotinate ribonucleotide  (cytosol)
   Genes: 1434654_._3_._peg_._183

5. ATP:nicotinamide-nucleotide adenylyltransferase, EC 2.7.7.1, 2.7.7.18
   ATP + Nicotinate ribonucleotide ⇌ PPi + Deamido-NAD  (cytosol)
   Genes: 1434654_._3_._peg_._1550 or 1434654_._3_._peg_._1550

6. deamido-NAD+:ammonia ligase (AMP-forming), EC 6.3.1.5, 6.3.5.1
   ATP + NH3 + Deamido-NAD → NAD + PPi + AMP + 2 H+  (cytosol)
   Genes: 1434654_._3_._peg_._36

7. Nicotinate D-ribonucleotide:diphosphate phosphoribosyltransferase, EC 2.4.2.11
   PPi + Nicotinate ribonucleotide ⇌ PRPP + Niacin  (cytosol)
   Genes: 1434654_._3_._peg_._37